Fatty acid metabolism - Brucella abortus A13334
KEGG pathway baa01212
Organism: Brucella abortus A13334 (Prokaryotes > Bacteria > Alphaproteobacteria > Brucella)
Projected from a reference pathway through KEGG orthologs, so not all of it need apply to this organism.
Class: Pathway map

## Fatty acid biosynthesis, elongation (module M00083, complete in this genome)
1. Acetyl-[acyl-carrier protein] + Malonyl-[acyl-carrier protein] => Acetoacetyl-[acp]. Acetyl-[acyl-carrier protein] + Malonyl-[acyl-carrier protein] <=> Acetoacetyl-[acp] + CO2 + Acyl-carrier protein (R04355, EC 2.3.1.179, 2.3.1.41). Catalysed by 3-oxoacyl-[acyl-carrier-protein] synthase I: BAA13334_I00497; 3-oxoacyl-[acyl-carrier-protein] synthase II: BAA13334_I02601, BAA13334_I02603, BAA13334_I03190.
2. Acetoacetyl-[acp] => (3R)-3-Hydroxybutanoyl-[acyl-carrier protein]. (3R)-3-Hydroxybutanoyl-[acyl-carrier protein] + NADP+ <=> Acetoacetyl-[acp] + NADPH + H+ (R04533, EC 1.1.1.100). Catalysed by 3-oxoacyl-[acyl-carrier protein] reductase: BAA13334_I03193, BAA13334_II00263, BAA13334_II00955, BAA13334_II01512, BAA13334_II01736.
3. (3R)-3-Hydroxybutanoyl-[acyl-carrier protein] => But-2-enoyl-[acyl-carrier protein]. (3R)-3-Hydroxybutanoyl-[acyl-carrier protein] <=> But-2-enoyl-[acyl-carrier protein] + H2O (R04428, EC 4.2.1.59). Catalysed by 3-hydroxyacyl-[acyl-carrier protein] dehydratase / trans-2-decenoyl-[acyl-carrier protein] isomerase: BAA13334_I00495; 3-hydroxyacyl-[acyl-carrier-protein] dehydratase: BAA13334_I02136.
4. But-2-enoyl-[acyl-carrier protein] => Butyryl-[acp]. Butyryl-[acp] + NAD+ <=> But-2-enoyl-[acyl-carrier protein] + NADH + H+ (R04429, EC 1.3.1.9). Catalysed by enoyl-[acyl-carrier protein] reductase I: BAA13334_I00498, BAA13334_I03256. Alternatively: Butyryl-[acp] + NADP+ <=> But-2-enoyl-[acyl-carrier protein] + NADPH + H+ (R04430, EC 1.3.1.10). Catalysed by enoyl-[acyl-carrier protein] reductase I: BAA13334_I00498, BAA13334_I03256.
5. Butyryl-[acp] + Malonyl-[acyl-carrier protein] => 3-Oxohexanoyl-[acp]. Butyryl-[acp] + Malonyl-[acyl-carrier protein] <=> 3-Oxohexanoyl-[acp] + CO2 + Acyl-carrier protein (R04952, EC 2.3.1.179, 2.3.1.41). Catalysed by 3-oxoacyl-[acyl-carrier-protein] synthase I: BAA13334_I00497; 3-oxoacyl-[acyl-carrier-protein] synthase II: BAA13334_I02601, BAA13334_I02603, BAA13334_I03190.
6. 3-Oxohexanoyl-[acp] => (3R)-3-Hydroxyhexanoyl-[acyl-carrier protein]. (3R)-3-Hydroxyhexanoyl-[acyl-carrier protein] + NADP+ <=> 3-Oxohexanoyl-[acp] + NADPH + H+ (R04953, EC 1.1.1.100). Catalysed by 3-oxoacyl-[acyl-carrier protein] reductase: BAA13334_I03193, BAA13334_II00263, BAA13334_II00955, BAA13334_II01512, BAA13334_II01736.
7. (3R)-3-Hydroxyhexanoyl-[acyl-carrier protein] => trans-Hex-2-enoyl-[acp]. (3R)-3-Hydroxyhexanoyl-[acyl-carrier protein] <=> trans-Hex-2-enoyl-[acp] + H2O (R04954, EC 4.2.1.59). Catalysed by 3-hydroxyacyl-[acyl-carrier protein] dehydratase / trans-2-decenoyl-[acyl-carrier protein] isomerase: BAA13334_I00495; 3-hydroxyacyl-[acyl-carrier-protein] dehydratase: BAA13334_I02136.
8. trans-Hex-2-enoyl-[acp] => Hexanoyl-[acp]. Hexanoyl-[acp] + NAD+ <=> trans-Hex-2-enoyl-[acp] + NADH + H+ (R04955, EC 1.3.1.9). Catalysed by enoyl-[acyl-carrier protein] reductase I: BAA13334_I00498, BAA13334_I03256. Alternatively: Hexanoyl-[acp] + NADP+ <=> trans-Hex-2-enoyl-[acp] + NADPH + H+ (R04956, EC 1.3.1.10). Catalysed by enoyl-[acyl-carrier protein] reductase I: BAA13334_I00498, BAA13334_I03256.
9. Hexanoyl-[acp] + Malonyl-[acyl-carrier protein] => 3-Oxooctanoyl-[acp]. Hexanoyl-[acp] + Malonyl-[acyl-carrier protein] <=> 3-Oxooctanoyl-[acp] + CO2 + Acyl-carrier protein (R04957, EC 2.3.1.179, 2.3.1.41). Catalysed by 3-oxoacyl-[acyl-carrier-protein] synthase I: BAA13334_I00497; 3-oxoacyl-[acyl-carrier-protein] synthase II: BAA13334_I02601, BAA13334_I02603, BAA13334_I03190.
10. 3-Oxooctanoyl-[acp] => (3R)-3-Hydroxyoctanoyl-[acyl-carrier protein]. (3R)-3-Hydroxyoctanoyl-[acyl-carrier protein] + NADP+ <=> 3-Oxooctanoyl-[acp] + NADPH + H+ (R04536, EC 1.1.1.100). Catalysed by 3-oxoacyl-[acyl-carrier protein] reductase: BAA13334_I03193, BAA13334_II00263, BAA13334_II00955, BAA13334_II01512, BAA13334_II01736.
11. (3R)-3-Hydroxyoctanoyl-[acyl-carrier protein] => trans-Oct-2-enoyl-[acp]. (3R)-3-Hydroxyoctanoyl-[acyl-carrier protein] <=> trans-Oct-2-enoyl-[acp] + H2O (R04537, EC 4.2.1.59). Catalysed by 3-hydroxyacyl-[acyl-carrier protein] dehydratase / trans-2-decenoyl-[acyl-carrier protein] isomerase: BAA13334_I00495; 3-hydroxyacyl-[acyl-carrier-protein] dehydratase: BAA13334_I02136.
12. trans-Oct-2-enoyl-[acp] => Octanoyl-[acp]. Octanoyl-[acp] + NAD+ <=> trans-Oct-2-enoyl-[acp] + NADH + H+ (R04958, EC 1.3.1.9). Catalysed by enoyl-[acyl-carrier protein] reductase I: BAA13334_I00498, BAA13334_I03256. Alternatively: Octanoyl-[acp] + NADP+ <=> trans-Oct-2-enoyl-[acp] + NADPH + H+ (R04959, EC 1.3.1.10). Catalysed by enoyl-[acyl-carrier protein] reductase I: BAA13334_I00498, BAA13334_I03256.
13. Octanoyl-[acp] + Malonyl-[acyl-carrier protein] => 3-Oxodecanoyl-[acp]. Octanoyl-[acp] + Malonyl-[acyl-carrier protein] <=> 3-Oxodecanoyl-[acp] + CO2 + Acyl-carrier protein (R04960, EC 2.3.1.179, 2.3.1.41). Catalysed by 3-oxoacyl-[acyl-carrier-protein] synthase I: BAA13334_I00497; 3-oxoacyl-[acyl-carrier-protein] synthase II: BAA13334_I02601, BAA13334_I02603, BAA13334_I03190.
14. 3-Oxodecanoyl-[acp] => (3R)-3-Hydroxydecanoyl-[acyl-carrier protein]. (3R)-3-Hydroxydecanoyl-[acyl-carrier protein] + NADP+ <=> 3-Oxodecanoyl-[acp] + NADPH (R04534, EC 1.1.1.100). Catalysed by 3-oxoacyl-[acyl-carrier protein] reductase: BAA13334_I03193, BAA13334_II00263, BAA13334_II00955, BAA13334_II01512, BAA13334_II01736.
15. (3R)-3-Hydroxydecanoyl-[acyl-carrier protein] => trans-Dec-2-enoyl-[acp]. (3R)-3-Hydroxydecanoyl-[acyl-carrier protein] <=> trans-Dec-2-enoyl-[acp] + H2O (R04535, EC 4.2.1.59). Catalysed by 3-hydroxyacyl-[acyl-carrier protein] dehydratase / trans-2-decenoyl-[acyl-carrier protein] isomerase: BAA13334_I00495; 3-hydroxyacyl-[acyl-carrier-protein] dehydratase: BAA13334_I02136.
16. trans-Dec-2-enoyl-[acp] => Decanoyl-[acp]. Decanoyl-[acp] + NAD+ <=> trans-Dec-2-enoyl-[acp] + NADH + H+ (R04961, EC 1.3.1.9). Catalysed by enoyl-[acyl-carrier protein] reductase I: BAA13334_I00498, BAA13334_I03256. Alternatively: Decanoyl-[acp] + NADP+ <=> trans-Dec-2-enoyl-[acp] + NADPH + H+ (R04962, EC 1.3.1.10). Catalysed by enoyl-[acyl-carrier protein] reductase I: BAA13334_I00498, BAA13334_I03256.
17. Decanoyl-[acp] + Malonyl-[acyl-carrier protein] => 3-Oxododecanoyl-[acp]. Decanoyl-[acp] + Malonyl-[acyl-carrier protein] <=> 3-Oxododecanoyl-[acp] + CO2 + Acyl-carrier protein (R04963, EC 2.3.1.179, 2.3.1.41). Catalysed by 3-oxoacyl-[acyl-carrier-protein] synthase I: BAA13334_I00497; 3-oxoacyl-[acyl-carrier-protein] synthase II: BAA13334_I02601, BAA13334_I02603, BAA13334_I03190.
18. 3-Oxododecanoyl-[acp] => (3R)-3-Hydroxydodecanoyl-[acyl-carrier protein]. (3R)-3-Hydroxydodecanoyl-[acyl-carrier protein] + NADP+ <=> 3-Oxododecanoyl-[acp] + NADPH + H+ (R04964, EC 1.1.1.100). Catalysed by 3-oxoacyl-[acyl-carrier protein] reductase: BAA13334_I03193, BAA13334_II00263, BAA13334_II00955, BAA13334_II01512, BAA13334_II01736.
19. (3R)-3-Hydroxydodecanoyl-[acyl-carrier protein] => trans-Dodec-2-enoyl-[acp]. (3R)-3-Hydroxydodecanoyl-[acyl-carrier protein] <=> trans-Dodec-2-enoyl-[acp] + H2O (R04965, EC 4.2.1.59). Catalysed by 3-hydroxyacyl-[acyl-carrier protein] dehydratase / trans-2-decenoyl-[acyl-carrier protein] isomerase: BAA13334_I00495; 3-hydroxyacyl-[acyl-carrier-protein] dehydratase: BAA13334_I02136.
20. trans-Dodec-2-enoyl-[acp] => Dodecanoyl-[acyl-carrier protein]. Dodecanoyl-[acyl-carrier protein] + NAD+ <=> trans-Dodec-2-enoyl-[acp] + NADH + H+ (R04724, EC 1.3.1.9). Catalysed by enoyl-[acyl-carrier protein] reductase I: BAA13334_I00498, BAA13334_I03256. Alternatively: Dodecanoyl-[acyl-carrier protein] + NADP+ <=> trans-Dodec-2-enoyl-[acp] + NADPH + H+ (R04725, EC 1.3.1.10). Catalysed by enoyl-[acyl-carrier protein] reductase I: BAA13334_I00498, BAA13334_I03256.
21. Dodecanoyl-[acyl-carrier protein] + Malonyl-[acyl-carrier protein] => 3-Oxotetradecanoyl-[acp]. Dodecanoyl-[acyl-carrier protein] + Malonyl-[acyl-carrier protein] <=> 3-Oxotetradecanoyl-[acp] + CO2 + Acyl-carrier protein (R04726, EC 2.3.1.179, 2.3.1.41). Catalysed by 3-oxoacyl-[acyl-carrier-protein] synthase I: BAA13334_I00497; 3-oxoacyl-[acyl-carrier-protein] synthase II: BAA13334_I02601, BAA13334_I02603, BAA13334_I03190.
22. 3-Oxotetradecanoyl-[acp] => (3R)-3-Hydroxytetradecanoyl-[acyl-carrier protein]. (3R)-3-Hydroxytetradecanoyl-[acyl-carrier protein] + NADP+ <=> 3-Oxotetradecanoyl-[acp] + NADPH + H+ (R04566, EC 1.1.1.100). Catalysed by 3-oxoacyl-[acyl-carrier protein] reductase: BAA13334_I03193, BAA13334_II00263, BAA13334_II00955, BAA13334_II01512, BAA13334_II01736.
23. (3R)-3-Hydroxytetradecanoyl-[acyl-carrier protein] => trans-Tetradec-2-enoyl-[acp]. (3R)-3-Hydroxytetradecanoyl-[acyl-carrier protein] <=> trans-Tetradec-2-enoyl-[acp] + H2O (R04568, EC 4.2.1.59). Catalysed by 3-hydroxyacyl-[acyl-carrier protein] dehydratase / trans-2-decenoyl-[acyl-carrier protein] isomerase: BAA13334_I00495; 3-hydroxyacyl-[acyl-carrier-protein] dehydratase: BAA13334_I02136.
24. trans-Tetradec-2-enoyl-[acp] => Tetradecanoyl-[acp]. Tetradecanoyl-[acp] + NAD+ <=> trans-Tetradec-2-enoyl-[acp] + NADH + H+ (R04966, EC 1.3.1.9). Catalysed by enoyl-[acyl-carrier protein] reductase I: BAA13334_I00498, BAA13334_I03256. Alternatively: Tetradecanoyl-[acp] + NADP+ <=> trans-Tetradec-2-enoyl-[acp] + NADPH + H+ (R04967, EC 1.3.1.10). Catalysed by enoyl-[acyl-carrier protein] reductase I: BAA13334_I00498, BAA13334_I03256.
25. Tetradecanoyl-[acp] + Malonyl-[acyl-carrier protein] => 3-Oxohexadecanoyl-[acp]. Tetradecanoyl-[acp] + Malonyl-[acyl-carrier protein] <=> 3-Oxohexadecanoyl-[acp] + CO2 + Acyl-carrier protein (R04968, EC 2.3.1.179, 2.3.1.41). Catalysed by 3-oxoacyl-[acyl-carrier-protein] synthase I: BAA13334_I00497; 3-oxoacyl-[acyl-carrier-protein] synthase II: BAA13334_I02601, BAA13334_I02603, BAA13334_I03190.
26. 3-Oxohexadecanoyl-[acp] => (3R)-3-Hydroxypalmitoyl-[acyl-carrier protein]. (3R)-3-Hydroxypalmitoyl-[acyl-carrier protein] + NADP+ <=> 3-Oxohexadecanoyl-[acp] + NADPH + H+ (R04543, EC 1.1.1.100). Catalysed by 3-oxoacyl-[acyl-carrier protein] reductase: BAA13334_I03193, BAA13334_II00263, BAA13334_II00955, BAA13334_II01512, BAA13334_II01736.
27. (3R)-3-Hydroxypalmitoyl-[acyl-carrier protein] => trans-Hexadec-2-enoyl-[acp]. (3R)-3-Hydroxypalmitoyl-[acyl-carrier protein] <=> trans-Hexadec-2-enoyl-[acp] + H2O (R04544, EC 4.2.1.59). Catalysed by 3-hydroxyacyl-[acyl-carrier protein] dehydratase / trans-2-decenoyl-[acyl-carrier protein] isomerase: BAA13334_I00495; 3-hydroxyacyl-[acyl-carrier-protein] dehydratase: BAA13334_I02136.
28. trans-Hexadec-2-enoyl-[acp] => Hexadecanoyl-[acp]. Hexadecanoyl-[acp] + NAD+ <=> trans-Hexadec-2-enoyl-[acp] + NADH + H+ (R04969, EC 1.3.1.9). Catalysed by enoyl-[acyl-carrier protein] reductase I: BAA13334_I00498, BAA13334_I03256. Alternatively: Hexadecanoyl-[acp] + NADP+ <=> trans-Hexadec-2-enoyl-[acp] + NADPH + H+ (R04970, EC 1.3.1.10). Catalysed by enoyl-[acyl-carrier protein] reductase I: BAA13334_I00498, BAA13334_I03256.

## beta-Oxidation (module M00087, partly present)
1. Palmitoyl-CoA => trans-Hexadec-2-enoyl-CoA. Palmitoyl-CoA + FAD <=> trans-Hexadec-2-enoyl-CoA + FADH2 (R01279, EC 1.3.8.7). Catalysed by acyl-CoA dehydrogenase: BAA13334_II00920.
2. trans-Hexadec-2-enoyl-CoA <=> (S)-3-Hydroxyhexadecanoyl-CoA. (S)-3-Hydroxyhexadecanoyl-CoA <=> trans-Hexadec-2-enoyl-CoA + H2O (R04738, EC 4.2.1.17). Catalysed by enoyl-CoA hydratase: BAA13334_I00477, BAA13334_II00023; 3-hydroxyacyl-CoA dehydrogenase / enoyl-CoA hydratase / 3-hydroxybutyryl-CoA epimerase: BAA13334_II00927.
3. (S)-3-Hydroxyhexadecanoyl-CoA <=> 3-Oxopalmitoyl-CoA. (S)-3-Hydroxyhexadecanoyl-CoA + NAD+ <=> 3-Oxopalmitoyl-CoA + NADH + H+ (R04737, EC 1.1.1.35). Catalysed by 3-hydroxyacyl-CoA dehydrogenase / enoyl-CoA hydratase / 3-hydroxybutyryl-CoA epimerase: BAA13334_II00927.
4. 3-Oxopalmitoyl-CoA <=> Tetradecanoyl-CoA + Acetyl-CoA. Reaction R03991. No gene is listed for this step.
5. Tetradecanoyl-CoA => trans-Tetradec-2-enoyl-CoA. Tetradecanoyl-CoA + FAD <=> trans-Tetradec-2-enoyl-CoA + FADH2 (R03990, EC 1.3.8.7). Catalysed by acyl-CoA dehydrogenase: BAA13334_II00920.
6. trans-Tetradec-2-enoyl-CoA <=> (S)-3-Hydroxytetradecanoyl-CoA. (S)-3-Hydroxytetradecanoyl-CoA <=> trans-Tetradec-2-enoyl-CoA + H2O (R04740, EC 4.2.1.17). Catalysed by enoyl-CoA hydratase: BAA13334_I00477, BAA13334_II00023; 3-hydroxyacyl-CoA dehydrogenase / enoyl-CoA hydratase / 3-hydroxybutyryl-CoA epimerase: BAA13334_II00927.
7. (S)-3-Hydroxytetradecanoyl-CoA <=> 3-Oxotetradecanoyl-CoA. (S)-3-Hydroxytetradecanoyl-CoA + NAD+ <=> 3-Oxotetradecanoyl-CoA + NADH (R04739, EC 1.1.1.35). Catalysed by 3-hydroxyacyl-CoA dehydrogenase / enoyl-CoA hydratase / 3-hydroxybutyryl-CoA epimerase: BAA13334_II00927.
8. 3-Oxotetradecanoyl-CoA <=> Lauroyl-CoA + Acetyl-CoA. Reaction R03858. No gene is listed for this step.
9. Lauroyl-CoA => 2-trans-Dodecenoyl-CoA. Lauroyl-CoA + FAD <=> 2-trans-Dodecenoyl-CoA + FADH2 (R03857, EC 1.3.8.7). Catalysed by acyl-CoA dehydrogenase: BAA13334_II00920.
10. 2-trans-Dodecenoyl-CoA <=> (S)-3-Hydroxydodecanoyl-CoA. (S)-3-Hydroxydodecanoyl-CoA <=> 2-trans-Dodecenoyl-CoA + H2O (R04170, EC 4.2.1.17). Catalysed by enoyl-CoA hydratase: BAA13334_I00477, BAA13334_II00023; 3-hydroxyacyl-CoA dehydrogenase / enoyl-CoA hydratase / 3-hydroxybutyryl-CoA epimerase: BAA13334_II00927.
11. (S)-3-Hydroxydodecanoyl-CoA <=> 3-Oxododecanoyl-CoA. (S)-3-Hydroxydodecanoyl-CoA + NAD+ <=> 3-Oxododecanoyl-CoA + NADH + H+ (R04741, EC 1.1.1.35). Catalysed by 3-hydroxyacyl-CoA dehydrogenase / enoyl-CoA hydratase / 3-hydroxybutyryl-CoA epimerase: BAA13334_II00927.
12. 3-Oxododecanoyl-CoA <=> Decanoyl-CoA + Acetyl-CoA. Reaction R04742. No gene is listed for this step.
13. Decanoyl-CoA => trans-Dec-2-enoyl-CoA. Decanoyl-CoA + FAD <=> trans-Dec-2-enoyl-CoA + FADH2 (R04754, EC 1.3.8.7). Catalysed by acyl-CoA dehydrogenase: BAA13334_II00920.
14. trans-Dec-2-enoyl-CoA <=> (S)-Hydroxydecanoyl-CoA. (S)-Hydroxydecanoyl-CoA <=> trans-Dec-2-enoyl-CoA + H2O (R04744, EC 4.2.1.17). Catalysed by enoyl-CoA hydratase: BAA13334_I00477, BAA13334_II00023; 3-hydroxyacyl-CoA dehydrogenase / enoyl-CoA hydratase / 3-hydroxybutyryl-CoA epimerase: BAA13334_II00927.
15. (S)-Hydroxydecanoyl-CoA <=> 3-Oxodecanoyl-CoA. Reaction R04743. No gene is listed for this step.
16. 3-Oxodecanoyl-CoA <=> Octanoyl-CoA + Acetyl-CoA. Reaction R03778. No gene is listed for this step.
17. Octanoyl-CoA => trans-Oct-2-enoyl-CoA. Octanoyl-CoA + FAD <=> trans-Oct-2-enoyl-CoA + FADH2 (R03777, EC 1.3.8.7). Catalysed by acyl-CoA dehydrogenase: BAA13334_II00920.
18. trans-Oct-2-enoyl-CoA <=> (S)-3-Hydroxyoctanoyl-CoA. (S)-3-Hydroxyoctanoyl-CoA <=> trans-Oct-2-enoyl-CoA + H2O (R04746, EC 4.2.1.17). Catalysed by enoyl-CoA hydratase: BAA13334_I00477, BAA13334_II00023; 3-hydroxyacyl-CoA dehydrogenase / enoyl-CoA hydratase / 3-hydroxybutyryl-CoA epimerase: BAA13334_II00927.
19. (S)-3-Hydroxyoctanoyl-CoA <=> 3-Oxooctanoyl-CoA. (S)-3-Hydroxyoctanoyl-CoA + NAD+ <=> 3-Oxooctanoyl-CoA + NADH + H+ (R04745, EC 1.1.1.35). Catalysed by 3-hydroxyacyl-CoA dehydrogenase / enoyl-CoA hydratase / 3-hydroxybutyryl-CoA epimerase: BAA13334_II00927.
20. 3-Oxooctanoyl-CoA <=> Hexanoyl-CoA + Acetyl-CoA. Reaction R04747. No gene is listed for this step.
21. Hexanoyl-CoA => trans-Hex-2-enoyl-CoA. Hexanoyl-CoA + FAD <=> trans-Hex-2-enoyl-CoA + FADH2 (R04751, EC 1.3.8.1, 1.3.8.7). Catalysed by butyryl-CoA dehydrogenase: BAA13334_II01457; acyl-CoA dehydrogenase: BAA13334_II00920.
22. trans-Hex-2-enoyl-CoA <=> (S)-Hydroxyhexanoyl-CoA. (S)-Hydroxyhexanoyl-CoA <=> trans-Hex-2-enoyl-CoA + H2O (R04749, EC 4.2.1.17). Catalysed by enoyl-CoA hydratase: BAA13334_I00477, BAA13334_II00023; 3-hydroxyacyl-CoA dehydrogenase / enoyl-CoA hydratase / 3-hydroxybutyryl-CoA epimerase: BAA13334_II00927.
23. (S)-Hydroxyhexanoyl-CoA <=> 3-Oxohexanoyl-CoA. (S)-Hydroxyhexanoyl-CoA + NAD+ <=> 3-Oxohexanoyl-CoA + NADH + H+ (R04748, EC 1.1.1.35). Catalysed by 3-hydroxyacyl-CoA dehydrogenase / enoyl-CoA hydratase / 3-hydroxybutyryl-CoA epimerase: BAA13334_II00927.
24. 3-Oxohexanoyl-CoA <=> Butanoyl-CoA + Acetyl-CoA. Acetyl-CoA + Butanoyl-CoA <=> CoA + 3-Oxohexanoyl-CoA (R01177, EC 2.3.1.9). Catalysed by acetyl-CoA C-acetyltransferase: BAA13334_I01150, BAA13334_II00925, BAA13334_II01454.
25. Butanoyl-CoA <=> Crotonoyl-CoA. Butanoyl-CoA + FAD <=> FADH2 + Crotonoyl-CoA (R01175, EC 1.3.8.1, 1.3.8.7). Catalysed by butyryl-CoA dehydrogenase: BAA13334_II01457; acyl-CoA dehydrogenase: BAA13334_II00920.
26. Crotonoyl-CoA <=> (S)-3-Hydroxybutanoyl-CoA. (S)-3-Hydroxybutanoyl-CoA <=> Crotonoyl-CoA + H2O (R03026, EC 4.2.1.17). Catalysed by enoyl-CoA hydratase: BAA13334_I00477, BAA13334_II00023; 3-hydroxyacyl-CoA dehydrogenase / enoyl-CoA hydratase / 3-hydroxybutyryl-CoA epimerase: BAA13334_II00927.
27. (S)-3-Hydroxybutanoyl-CoA <=> Acetoacetyl-CoA. (S)-3-Hydroxybutanoyl-CoA + NAD+ <=> Acetoacetyl-CoA + NADH + H+ (R01975, EC 1.1.1.35). Catalysed by 3-hydroxyacyl-CoA dehydrogenase / enoyl-CoA hydratase / 3-hydroxybutyryl-CoA epimerase: BAA13334_II00927.
28. Acetoacetyl-CoA <=> Acetyl-CoA. 2 Acetyl-CoA <=> CoA + Acetoacetyl-CoA (R00238, EC 2.3.1.9). Catalysed by acetyl-CoA C-acetyltransferase: BAA13334_I01150, BAA13334_II00925, BAA13334_II01454.

## Fatty acid biosynthesis, initiation (module M00082, partly present)
1. Acetyl-CoA => Malonyl-CoA. ATP + Acetyl-CoA + HCO3- <=> ADP + Orthophosphate + Malonyl-CoA (R00742, EC 6.4.1.2). Catalysed by acetyl-CoA carboxylase, biotin carboxylase subunit: BAA13334_I02526; acetyl-CoA carboxylase carboxyl transferase subunit beta: BAA13334_I00613; acetyl-CoA carboxylase biotin carboxyl carrier protein: BAA13334_I02523.
2. Malonyl-CoA => Malonyl-[acyl-carrier protein]. Malonyl-CoA + Acyl-carrier protein <=> CoA + Malonyl-[acyl-carrier protein] (R01626, EC 2.3.1.39). Catalysed by [acyl-carrier-protein] S-malonyltransferase: BAA13334_I03195.
3. From the substrate of step 1: Acetyl-CoA => Acetyl-[acyl-carrier protein]. Reaction R01624. No gene is listed for this step.
4. Acetyl-[acyl-carrier protein] + Malonyl-[acyl-carrier protein] => Acetoacetyl-[acp]. Reaction R04355 (BAA13334_I00497, BAA13334_I02601, BAA13334_I02603, BAA13334_I03190), as in step 1 of module M00083.
- Alternative to steps 3-4: Acetyl-CoA + Malonyl-[acyl-carrier protein] => Acetoacetyl-[acp]. Acetyl-CoA + Malonyl-[acyl-carrier protein] <=> Acetoacetyl-[acp] + CoA + CO2 (R10707, EC 2.3.1.180). Catalysed by 3-oxoacyl-[acyl-carrier-protein] synthase III: BAA13334_I02724, BAA13334_II01393.

## Further reactions
- Hexadecanoic acid => Palmitoyl-CoA. ATP + Hexadecanoic acid + CoA <=> AMP + Palmitoyl-CoA + Diphosphate (R01280, EC 6.2.1.3). Catalysed by long-chain-fatty-acid---CoA ligase: BAA13334_I03458.
- Hexadecanoyl-[acp] => 3-Oxostearoyl-[acp]. Hexadecanoyl-[acp] + Malonyl-[acyl-carrier protein] <=> 3-Oxostearoyl-[acp] + Acyl-carrier protein + CO2 (R07762, EC 2.3.1.179, 2.3.1.41). Catalysed by 3-oxoacyl-[acyl-carrier-protein] synthase I: BAA13334_I00497; 3-oxoacyl-[acyl-carrier-protein] synthase II: BAA13334_I02601, BAA13334_I02603, BAA13334_I03190.
- 3-Oxostearoyl-[acp] => (3R)-3-Hydroxyoctadecanoyl-[acyl-carrier protein]. 3-Oxostearoyl-[acp] + NADPH + H+ <=> (3R)-3-Hydroxyoctadecanoyl-[acyl-carrier protein] + NADP+ (R07763, EC 1.1.1.100). Catalysed by 3-oxoacyl-[acyl-carrier protein] reductase: BAA13334_I03193, BAA13334_II00263, BAA13334_II00955, BAA13334_II01512, BAA13334_II01736.
- (3R)-3-Hydroxyoctadecanoyl-[acyl-carrier protein] => (2E)-Octadecenoyl-[acp]. (3R)-3-Hydroxyoctadecanoyl-[acyl-carrier protein] <=> (2E)-Octadecenoyl-[acp] + H2O (R07764, EC 2.3.1.-, 4.2.1.-). Catalysed by 3-hydroxyacyl-[acyl-carrier-protein] dehydratase: BAA13334_I02136.
- (2E)-Octadecenoyl-[acp] => Octadecanoyl-[acyl-carrier protein]. (2E)-Octadecenoyl-[acp] + NADH + H+ <=> Octadecanoyl-[acyl-carrier protein] + NAD+ (R07765, EC 1.3.1.9). Catalysed by enoyl-[acyl-carrier protein] reductase I: BAA13334_I00498, BAA13334_I03256.

## Modules complete in this genome
- beta-Oxidation, acyl-CoA synthesis (M00086)
- Fatty acid biosynthesis, elongation (M00083)
